Glycerophospholipid metabolism in Burkholderia sp. BT03
Subsystem of Burkholderia_sp._BT03_proteins_newids (pranjan77/syncom_tests), a genome-scale metabolic model of Burkholderia sp. BT03. It holds 5 reactions and 4 genes.
The model file names no subsystems; reactions are grouped by the subsystem or pathway that their identifiers have in BiGG, VMH, KEGG or MetaCyc, so a group may be only a fragment of its pathway.

reaction | equation | compartment | EC | gene rule | PMID
Glycerol 3 phosphate dehydrogenase  NAD | Dihydroxyacetone phosphate + H+ + NADH <-> Glycerol 3-phosphate + NAD+ | cytosol | 1.1.1.8, 1.1.1.94 | Burkholderia_sp__BT03_B5Z53_RS33230 or Burkholderia_sp__BT03_B5Z53_RS34135 | -
Phosphatidylglycerol synthase (n-C16:0) | CDP-1,2-dihexadecanoylglycerol + Glycerol 3-phosphate -> CMP + H+ + Phosphatidylglycerophosphate (dihexadecanoyl, n-C16:0) | cytosol | 2.7.8.5 | Burkholderia_sp__BT03_B5Z53_RS37400 | -
Phosphatidylglycerol phosphate phosphatase (n-C16:0) | H2O + Phosphatidylglycerophosphate (dihexadecanoyl, n-C16:0) -> Phosphatidylglycerol (dihexadecanoyl, n-C16:0) + Phosphate | cytosol | 3.1.3.27 | Burkholderia_sp__BT03_B5Z53_RS29950 | -
Cardiolipin synthase (n-C16:0) | 2 Phosphatidylglycerol (dihexadecanoyl, n-C16:0) <-> Cardiolipin (tetrahexadecanoyl, n-C16:0) + Glycerol | cytosol | - | - | -
CLS | CDP-1,2-dihexadecanoylglycerol + Phosphatidylglycerol (dihexadecanoyl, n-C16:0) <-> Cardiolipin (tetrahexadecanoyl, n-C16:0) + CMP + H+ | cytosol | - | - | -

Genes: Burkholderia_sp__BT03_B5Z53_RS33230, Burkholderia_sp__BT03_B5Z53_RS34135, Burkholderia_sp__BT03_B5Z53_RS29950, Burkholderia_sp__BT03_B5Z53_RS37400